One subsystem of Eubacterium rectale ERR1022318 (petemeng/metagenomics-best-practices), a genome-scale metabolic model of an organism or community that the file does not name: 6 reactions and 7 genes.
The model file names no subsystems; reactions are grouped by the subsystem or pathway that their identifiers have in BiGG, VMH, KEGG or MetaCyc, so a group may be only a fragment of its pathway.

reaction | equation | compartment | EC | gene rule | PMID
O-acetylhomoserine (thiol)-lyase | O-Acetyl-L-homoserine + Hydrogen sulfide -> Acetate + proton + L-homocysteine | cytosol | 2.5.1.49 | ERR1022318.contigs.RAST.CDS.1600 or ERR1022318.contigs.RAST.CDS.2439 or ERR1022318.contigs.RAST.CDS.1611 | -
cystathionine b-lyase | L-cystathionine + Water -> L-homocysteine + Ammonium + Pyruvate | cytosol | 4.4.1.8 | ERR1022318.contigs.RAST.CDS.2665 | -
homoserine O-succinyltransferase | L-homoserine + Succinyl-CoA -> Coenzyme A + O-Succinyl-L-homoserine | cytosol | 2.3.1.46 | ERR1022318.contigs.RAST.CDS.1711 | -
O-succinylhomoserine lyase (H2S), irreversible | Hydrogen sulfide + O-Succinyl-L-homoserine -> proton + L-homocysteine + Succinate | cytosol | 4.2.99.9 | ERR1022318.contigs.RAST.CDS.1600 or ERR1022318.contigs.RAST.CDS.2439 or ERR1022318.contigs.RAST.CDS.1611 | -
Methionine Adenosyltransferase | ATP + Water + L-methionine -> S-Adenosyl-L-methionine + hydrogenphosphate + Diphosphate | cytosol | 2.5.1.6 | ERR1022318.contigs.RAST.CDS.2043 | -
S-ribosylhomocysteine cleavage enzyme | S-Ribosyl-L-homocysteine -> 4,5-dihydroxy-2,3-pentanedione + L-homocysteine | cytosol | 4.4.1.21 | ERR1022318.contigs.RAST.CDS.1862 | -

Subsystem: Methionine Metabolism